AGORA2 Bifidobacterium longum subsp longum KACC 91563: CoA synthesis
Organism: Bifidobacterium longum subsp longum KACC 91563
9 reactions and 7 genes.

reaction | equation | compartment | EC | gene rule | PMID
2 dehydropantoate formaldehyde lyase 3 methyl 2 oxobutanoate forming | 2-Dehydropantoate ⇌ 3-methyl-2-oxobutanoate + formaldehyde | cytosol | - | BLNIAS_RS04635 | -
acyl-carrier protein synthase | apoprotein + CoA → acyl carrier protein + H+ + adenosine 3,5-bismonophosphate(4-) | cytosol | 2.7.8.7 | BLNIAS_RS00640 | -
2 dehydropantoate 2 reductase | 2-Dehydropantoate + H+ + NADPH ⇌ NADP+ + (R)-Pantoate | cytosol | 1.1.1.169 | BLNIAS_RS08955 or BLNIAS_RS08960 | -
Pantothenate Kinase | ATP + (R)-Pantothenate → D-4-Phosphopantothenate + ADP + H+ | cytosol | 2.7.1.33 | 1035817.4.1407_9.peg | -
Phosphopantothenate-Cysteine Ligase | D-4-Phosphopantothenate + ATP + L-cysteine → N-((R)-4-Phosphopantothenoyl)-L-cysteine + AMP + H+ + Diphosphate | cytosol | 6.3.2.-, 6.3.2.5 | - | -
Phosphopantothenoylcysteine Decarboxylase | N-((R)-4-Phosphopantothenoyl)-L-cysteine + H+ → CO2 + Pantetheine 4-phosphate | cytosol | 4.1.1.36 | - | -
Phosphopantetheine Adenylyltransferase (Ec 2.7.7.3) | ATP + H+ + Pantetheine 4-phosphate → Dephospho-CoA + Diphosphate | cytosol | - | 1035817.4.1557_15.peg | -
Dephospho Coenzyme A Kinase | ATP + Dephospho-CoA → ADP + CoA + H+ | cytosol | 2.7.1.24 | 1035817.4.1227_12.peg | -
ATP:Pantothenate 4-Phosphotransferase | ATP + pantetheine ⇌ ADP + H+ + Pantetheine 4-phosphate | cytosol | 2.7.1.33 | 1035817.4.1407_9.peg | -